EMBL GEMs Anaerococcus tetradius ATCC 35098: Citric Acid Cycle
Organism: Anaerococcus tetradius ATCC 35098
6 reactions and 3 genes.
The model file names no subsystems; reactions are grouped by the subsystem or pathway that their identifiers have in BiGG, VMH, KEGG or MetaCyc, so a group may be only a fragment of its pathway.

1. Citrate synthase (CS), EC 2.3.3.3
   Acetyl-CoA + H2O + Oxaloacetate => Citrate + CoA + H+  (cytosol)
   Genes: WP_040349174.1

2. Aconitase (ACONT), EC 4.2.1.3
   Citrate <=> Isocitrate  (cytosol)
   Genes: WP_004835798.1

3. Aconitase (half-reaction B, Isocitrate hydro-lyase) (ACONTb), EC 4.2.1.3
   Cis-Aconitate + H2O <=> Isocitrate  (cytosol)
   Genes: WP_004835798.1

4. Aconitase (half-reaction A, Citrate hydro-lyase) (ACONTa), EC 4.2.1.3
   Citrate <=> Cis-Aconitate + H2O  (cytosol)
   Genes: WP_004835798.1

5. Fumarase (FUM), EC 4.2.1.2
   Fumarate + H2O <=> L-Malate  (cytosol)
   Genes: WP_004837545.1

6. Succinyl-CoA synthetase (ADP-forming) (SUCOAS), EC 6.2.1.5
   ATP + CoA + Succinate <=> ADP + Phosphate + Succinyl-CoA  (cytosol)